Amino sugar and nucleotide sugar metabolism in an organism or community that the file does not name
Subsystem of BF_RA (itsamit/BovineGut), a genome-scale metabolic model of an organism or community that the file does not name. It holds 32 reactions and 45 genes.
The model file names no subsystems; reactions are grouped by the subsystem or pathway that their identifiers have in BiGG, VMH, KEGG or MetaCyc, so a group may be only a fragment of its pathway.

1. UDP 4 deoxy 4 formamido L arabinose undecaprenyl phosphate 4 deoxy 4 formamido L arabinosyltransferase (rxn07476_c0ra), EC 2.4.2.-, 2.7.8.30
   UDP-L-Ara4FN + H+ + Undecaprenylphosphate <=> Undecaprenyl phosphate alpha-L-Ara4FN + UDP  (c0ra)
   Genes: fig|6666666.1104744.peg.2850

2. N-Acetyl-D-glucosamine-6-phosphate amidohydrolase (rxn01484_c0ra), EC 3.5.1.25
   N-Acetyl-D-glucosamine 6-phosphate + H2O <=> Acetate + D-Glucosamine phosphate  (c0ra)
   Genes: fig|6666666.1104744.peg.2795

3. D-Glucosamine 1-phosphate 1,6-phosphomutase (rxn01485_c0ra), EC 5.4.2.10
   D-Glucosamine1-phosphate <=> D-Glucosamine phosphate  (c0ra)
   Genes: fig|6666666.1104744.peg.2762

4. UDP glucose 4 6 hydro lyase UDP 4 dehydro 6 deoxy D glucose forming (rxn00215_c0ra), EC 4.2.1.76
   UDP-glucose <=> UDP-4-oxo-6-deoxy-D-glucose + H2O  (c0ra)
   Genes: fig|6666666.1104744.peg.208

5. UDP-N-acetylmuramate:NADP+ oxidoreductase (rxn02285_c0ra), EC 1.1.1.158, 1.3.1.98
   UDP-MurNAc + NADP <=> UDP-N-acetylglucosamine enolpyruvate + NADPH + H+  (c0ra)
   Genes: fig|6666666.1104744.peg.1079

6. Phosphoenolpyruvate UDP N acetyl D glucosamine 1 carboxyvinyl transferase (rxn00461_c0ra), EC 2.5.1.7
   UDP-N-acetylglucosamine + Phosphoenolpyruvate <=> Phosphate + UDP-N-acetylglucosamine enolpyruvate  (c0ra)
   Genes: fig|6666666.1104744.peg.2774 or fig|6666666.1104744.peg.3304

7. chitobiose N acetylglucosaminohydrolase (rxn00016_c0ra), EC 3.2.1.52
   Chitobiose + H2O => 2 N-Acetyl-D-glucosamine  (c0ra)
   Genes: fig|6666666.1104744.peg.2241 or fig|6666666.1104744.peg.3989

8. N acetyl D glucosamine 2 epimerase (rxn00897_c0ra), EC 2.7.1.59, 5.1.3.8
   N-Acetyl-D-glucosamine <=> N-Acetyl-D-mannosamine  (c0ra)
   Genes: fig|6666666.1104744.peg.23

9. Acetyl-CoA:D-glucosamine-1-phosphate N-acetyltransferase (rxn03638_c0ra), EC 2.3.1.157
   D-Glucosamine1-phosphate + Acetyl-CoA => N-Acetyl-D-glucosamine1-phosphate + CoA + H+  (c0ra)
   Genes: (fig|6666666.1104744.peg.625) and (fig|6666666.1104744.peg.4108 or fig|6666666.1104744.peg.3912 or fig|6666666.1104744.peg.625)

10. UTP:N-acetyl-alpha-D-glucosamine-1-phosphate uridylyltransferase (rxn00293_c0ra), EC 2.7.7.23
   UTP + N-Acetyl-D-glucosamine1-phosphate <=> PPi + UDP-N-acetylglucosamine  (c0ra)
   Genes: ((fig|6666666.1104744.peg.625) and (fig|6666666.1104744.peg.4108 or fig|6666666.1104744.peg.625 or fig|6666666.1104744.peg.3912)) or fig|6666666.1104744.peg.270

11. UDP-N-acetyl-D-glucosamine 4-epimerase (rxn00295_c0ra), EC 5.1.3.2, 5.1.3.7
   UDP-N-acetylglucosamine <=> UDP-N-acetyl-D-galactosamine  (c0ra)
   Genes: fig|6666666.1104744.peg.3893 or fig|6666666.1104744.peg.1367 or fig|6666666.1104744.peg.4176 or fig|6666666.1104744.peg.334

12. UDP-N-acetyl-D-glucosamine 2-epimerase (rxn00297_c0ra), EC 5.1.3.14
   UDP-N-acetylglucosamine => UDP-N-acetyl-D-mannosamine  (c0ra)
   Genes: unknown gene

13. ATP:D-galacturonate 1-phosphotransferase (rxn01455_c0ra), EC 2.7.1.44
   ATP + D-Galacturonate <=> D-Galacturonate 1-phosphate + ADP + H+  (c0ra)
   Genes: fig|6666666.1104744.peg.1021

14. UDP-N-acetyl-D-glucosaminuronate 4-epimerase (rxn14342_c0ra), EC 5.1.3.-
   UDP-N-acetyl-D-glucosaminouronate <=> UDP-N-acetyl-D-galactosaminuronic acid  (c0ra)
   Genes: fig|6666666.1104744.peg.440

15. ATP:L-arabinose 1-phosphotransferase (rxn01287_c0bf), EC 2.7.1.46
   L-Arabinose + ATP <=> beta-L-Arabinose 1-phosphate + ADP + H+  (c0bf)
   Genes: fig|6666666.1032887.peg.516

16. CDP-3,6-dideoxy-D-glucose 2-epimerase (rxn02975_c0bf), EC 5.1.3.10
   CDPparatose <=> CDPtyvelose  (c0bf)
   Genes: fig|6666666.1032887.peg.1880

17. N-Acetyl-D-glucosamine-6-phosphate amidohydrolase (rxn01484_c0bf), EC 3.5.1.25
   N-Acetyl-D-glucosamine 6-phosphate + H2O <=> Acetate + D-Glucosamine phosphate  (c0bf)
   Genes: fig|6666666.1032887.peg.859

18. D-Glucosamine 1-phosphate 1,6-phosphomutase (rxn01485_c0bf), EC 5.4.2.10
   D-Glucosamine1-phosphate <=> D-Glucosamine phosphate  (c0bf)
   Genes: fig|6666666.1032887.peg.3948 or fig|6666666.1032887.peg.4065

19. UDP glucose 4 6 hydro lyase UDP 4 dehydro 6 deoxy D glucose forming (rxn00215_c0bf), EC 4.2.1.76
   UDP-glucose <=> UDP-4-oxo-6-deoxy-D-glucose + H2O  (c0bf)
   Genes: fig|6666666.1032887.peg.1768

20. UDP-N-acetylmuramate:NADP+ oxidoreductase (rxn02285_c0bf), EC 1.1.1.158, 1.3.1.98
   UDP-MurNAc + NADP <=> UDP-N-acetylglucosamine enolpyruvate + NADPH + H+  (c0bf)
   Genes: fig|6666666.1032887.peg.3244

21. Phosphoenolpyruvate UDP N acetyl D glucosamine 1 carboxyvinyl transferase (rxn00461_c0bf), EC 2.5.1.7
   UDP-N-acetylglucosamine + Phosphoenolpyruvate <=> Phosphate + UDP-N-acetylglucosamine enolpyruvate  (c0bf)
   Genes: fig|6666666.1032887.peg.1921

22. chitobiose N acetylglucosaminohydrolase (rxn00016_c0bf), EC 3.2.1.52
   Chitobiose + H2O => 2 N-Acetyl-D-glucosamine  (c0bf)
   Genes: fig|6666666.1032887.peg.2498

23. N acetyl D glucosamine 2 epimerase (rxn00897_c0bf), EC 2.7.1.59, 5.1.3.8
   N-Acetyl-D-glucosamine <=> N-Acetyl-D-mannosamine  (c0bf)
   Genes: fig|6666666.1032887.peg.3023

24. phosphoenolpyruvate N acetyl D mannosamine C 1 carboxyvinyltransferase phosphate hydrolysing 2 carboxy 2 oxoethyl forming (rxn01316_c0bf), EC 2.5.1.56, 4.1.3.19
   H2O + Phosphoenolpyruvate + N-Acetyl-D-mannosamine => Phosphate + Neu5Ac  (c0bf)
   Genes: fig|6666666.1032887.peg.1355

25. CTP N acetylneuraminate cytidylyltransferase (rxn00827_c0bf), EC 2.7.7.43
   Neu5Ac + CTP => PPi + H+ + CMP-N-acetylneuraminate  (c0bf)
   Genes: fig|6666666.1032887.peg.1844 or fig|6666666.1032887.peg.3241

26. Acetyl-CoA:D-glucosamine-1-phosphate N-acetyltransferase (rxn03638_c0bf), EC 2.3.1.157
   D-Glucosamine1-phosphate + Acetyl-CoA => N-Acetyl-D-glucosamine1-phosphate + CoA + H+  (c0bf)
   Genes: unknown gene and (fig|6666666.1032887.peg.15)

27. UTP:N-acetyl-alpha-D-glucosamine-1-phosphate uridylyltransferase (rxn00293_c0bf), EC 2.7.7.23
   UTP + N-Acetyl-D-glucosamine1-phosphate <=> PPi + UDP-N-acetylglucosamine  (c0bf)
   Genes: ((fig|6666666.1032887.peg.15) and unknown gene) or fig|6666666.1032887.peg.3284 or fig|6666666.1032887.peg.1408 or fig|6666666.1032887.peg.62 or fig|6666666.1032887.peg.1407

28. UDP-N-acetyl-D-glucosamine 2-epimerase (rxn00292_c0bf), EC 3.2.1.183, 5.1.3.14
   H2O + UDP-N-acetylglucosamine => N-Acetyl-D-mannosamine + UDP  (c0bf)
   Genes: fig|6666666.1032887.peg.1880

29. UDP-N-acetyl-D-glucosamine 4-epimerase (rxn00295_c0bf), EC 5.1.3.2, 5.1.3.7
   UDP-N-acetylglucosamine <=> UDP-N-acetyl-D-galactosamine  (c0bf)
   Genes: fig|6666666.1032887.peg.1353 or fig|6666666.1032887.peg.1370 or fig|6666666.1032887.peg.3285 or fig|6666666.1032887.peg.2795 or fig|6666666.1032887.peg.1852

30. UDP-N-acetyl-D-glucosamine 2-epimerase (rxn00297_c0bf), EC 5.1.3.14
   UDP-N-acetylglucosamine <=> UDP-N-acetyl-D-mannosamine  (c0bf)
   Genes: fig|6666666.1032887.peg.1880

31. ATP:D-galacturonate 1-phosphotransferase (rxn01455_c0bf), EC 2.7.1.44
   ATP + D-Galacturonate <=> D-Galacturonate 1-phosphate + ADP + H+  (c0bf)
   Genes: fig|6666666.1032887.peg.3843

32. UDP-N-acetyl-D-glucosaminuronate 4-epimerase (rxn14342_c0bf), EC 5.1.3.-
   UDP-N-acetyl-D-glucosaminouronate <=> UDP-N-acetyl-D-galactosaminuronic acid  (c0bf)
   Genes: fig|6666666.1032887.peg.2914

Genes: fig|6666666.1104744.peg.2850, fig|6666666.1104744.peg.3893, fig|6666666.1104744.peg.1367, fig|6666666.1104744.peg.4176, fig|6666666.1104744.peg.334, fig|6666666.1104744.peg.2795, fig|6666666.1104744.peg.208, fig|6666666.1104744.peg.1079, fig|6666666.1104744.peg.2774, fig|6666666.1104744.peg.3304, fig|6666666.1104744.peg.2241, fig|6666666.1104744.peg.3989, fig|6666666.1104744.peg.625, fig|6666666.1104744.peg.4108, fig|6666666.1104744.peg.3912, fig|6666666.1104744.peg.1021, fig|6666666.1104744.peg.23, fig|6666666.1104744.peg.2762, fig|6666666.1104744.peg.440, fig|6666666.1104744.peg.270, fig|6666666.1032887.peg.1844, fig|6666666.1032887.peg.3241, fig|6666666.1032887.peg.516, fig|6666666.1032887.peg.1880, fig|6666666.1032887.peg.1353, fig|6666666.1032887.peg.1370, fig|6666666.1032887.peg.3285, fig|6666666.1032887.peg.2795, fig|6666666.1032887.peg.1852, fig|6666666.1032887.peg.859, fig|6666666.1032887.peg.1355, fig|6666666.1032887.peg.1768, fig|6666666.1032887.peg.3244, fig|6666666.1032887.peg.1921, fig|6666666.1032887.peg.2498, fig|6666666.1032887.peg.15, fig|6666666.1032887.peg.3843, fig|6666666.1032887.peg.3023, fig|6666666.1032887.peg.3948, fig|6666666.1032887.peg.4065, fig|6666666.1032887.peg.2914, fig|6666666.1032887.peg.3284, fig|6666666.1032887.peg.1408, fig|6666666.1032887.peg.62, fig|6666666.1032887.peg.1407